AGORA2 Escherichia coli P0304777 7, a genome-scale metabolic model of Escherichia coli P0304777 7: subsystems with one or two reactions

Carbon fixation pathways in prokaryotes
1. 3-Hydroxypropionyl-CoA hydro-lyase (3HPCOAHL)
   3-hydroxypropanoyl-CoA(4-) ⇌ Water + acryloyl-CoA(4-)  (cytosol)
   Genes: ECP03047777_RS04525 or ECP03047777_RS12035

Benzoate degradation
1. 3-oxoadipyl-CoA thiolase (3OXCOAT), EC 2.3.1.174
   Coenzyme A + 3-Oxoadipyl-CoA → Acetyl-CoA + Succinyl-CoA  (cytosol)

Aminobenzoate degradation
1. 4-Nitrophenyl phosphate phosphohydrolase (4NTPPH2), EC 3.1.3.1, 3.1.3.2, 3.1.3.41
   4-nitrophenyl phosphate(2-) + Water → proton + hydrogenphosphate + 4-Hydroxynitrobenzene, p-Nitrophenol  (cytosol)
   Genes: ECP03047777_RS21915
2. Acylamide aminohydrolase (BZAMAH), EC 3.5.1.4
   Benzamide + Water → benzoate + Ammonium  (cytosol)
   Genes: ECP03047777_RS22515

Beta-alanine metabolism
1. Aminobutyraldehyde Dehydrogenase (ABUTD), EC 1.2.1.-, 1.2.1.19, 1.2.1.3
   4-Aminobutanal + Water + Nicotinamide adenine dinucleotide → 4-Aminobutanoate + 2 proton + Nicotinamide adenine dinucleotide - reduced  (cytosol)
   Genes: ECP03047777_RS13775
2. Aspartate 1-Decarboxylase (ASP1DC), EC 4.1.1.11, 4.1.1.15
   L-aspartate + proton → beta-alanine + Carbon dioxide  (cytosol)
   Genes: 1116168.3.134.peg

Transport, extracellular
1. Benzamide diffusion extracellular to periplasm (BZAMtex)
   Benzamide [extracellular space] ⇌ Benzamide [periplasm]

Biosynthesis of siderophore group nonribosomal peptides
1. isochorismatase (ICHORT), EC 3.3.2.1
   Water + Isochorismate → 2,3-Dihydro-2,3-dihydroxybenzoate + Pyruvate  (cytosol)
   Genes: ECP03047777_RS21010
2. 2,3-dihydro-2,3-dihydroxybenzoate dehydrogenase (DHBD), EC 1.3.1.28
   2,3-Dihydro-2,3-dihydroxybenzoate + Nicotinamide adenine dinucleotide ⇌ 2,3-Dihydroxybenzoate + proton + Nicotinamide adenine dinucleotide - reduced  (cytosol)
   Genes: ECP03047777_RS21005

Nucleotide sugar metabolism
1. Glucose-1-Phosphate Thymidylyltransferase (G1PTT), EC 2.7.7.24
   dTTP + D-Glucose 1-phosphate + proton → dTDP-glucose(2-) + Diphosphate  (cytosol)
   Genes: ECP03047777_RS22010 or ECP03047777_RS04800
2. DTDPglucose 4, 6-Dehydratase (TDPGDH), EC 4.2.1.46
   dTDP-glucose(2-) → dTDP-4-dehydro-6-deoxy-alpha-D-glucose(2-) + Water  (cytosol)
   Genes: ECP03047777_RS04805

Heparan sulfate degradation
1. B-galactosidase (Lactulose) (GALASE_LACTL)
   Water + Lactulose → D-Fructose + D-Galactose  (cytosol)
   Genes: 1116168.3.331_12.peg

tRNA Charging
1. glutamyl-tRNA reductase (GLUTRR), EC 1.2.1.70
   L-Glutamyl-tRNA(Glu) + proton + Nicotinamide adenine dinucleotide phosphate - reduced → L-Glutamate 1-semialdehyde + Nicotinamide adenine dinucleotide phosphate + tRNA (Glu)  (cytosol)
   Genes: ECP03047777_RS17745
2. Glutamyl-tRNA synthetase (GLUTRS), EC 6.1.1.17
   ATP + L-glutamate + tRNA (Glu) → AMP + L-Glutamyl-tRNA(Glu) + Diphosphate  (cytosol)
   Genes: ECP03047777_RS11820

Miscellaneous
1. Carboxylic Acid Dissociation (H2CO3D), EC 4.2.1.1
   Carbon dioxide + Water ⇌ proton + Bicarbonate  (cytosol)
   Genes: ECP03047777_RS22110 or ECP03047777_RS23000

Squalene and cholesterol synthesis
1. Isopentenyl-Diphosphate D-Isomerase (IPDDI), EC 5.3.3.2
   Isopentenyl diphosphate ⇌ Dimethylallyl diphosphate  (cytosol)
   Genes: ECP03047777_RS09225

Oxidative phosphorylation
1. Inorganic Diphosphatase (PPA), EC 3.6.1.1
   Water + Diphosphate → proton + 2 hydrogenphosphate  (cytosol)
   Genes: ECP03047777_RS02555

Lipoate metabolism
1. RE1944 (RE1944C), EC 2.3.1.65
   ATP + Lipoate ⇌ lipoyl-AMP(1-) + Diphosphate  (cytosol)
   Genes: ECP03047777_RS29550 or ECP03047777_RS29545

Selenoamino acid metabolism
1. Selenophosphate Synthase (SELNPS), EC 2.7.9.3
   ATP + Water + Selenide → AMP + hydrogenphosphate + Selenophosphate  (cytosol)
   Genes: ECP03047777_RS14855

Naphthalene degradation
1. Acetyl-CoA:acetoacetyl-CoA transferase, alpha subunit (EC 2.8.3.8) (SNCOAT), EC 2.8.3.-
   Naphthyl-2-methyl-succinic acid + Succinyl-CoA ⇌ Naphthyl-2-methyl-succinyl-CoA + Succinate  (cytosol)
   Genes: (ECP03047777_RS12600 or ECP03047777_RS15205) and (ECP03047777_RS15205 or ECP03047777_RS12605)